One subsystem of m9-EX_glc_e:2.48-EX_glcn_e:2.48-EX_fru_e:0.44Context_Model (extrevaro/e-merlin), a genome-scale metabolic model of Pseudomonas putida KT2440: 6 reactions and 2 genes.
The model file names no subsystems; reactions are grouped by the subsystem or pathway that their identifiers have in BiGG, VMH, KEGG or MetaCyc, so a group may be only a fragment of its pathway.

1. TRNA guanosine34 transglycosylase  trnahis
   7-aminomethyl-7-deazaguanine + TRNA(His) -> Guanine + L Histidyl tRNA His preQ1 modified  (cytosol)
   Genes: PP_0833

2. S adenosylmethioninetRNA ribosyltransferase isomerase  trnahis
   S-Adenosyl-L-methionine + L Histidyl tRNA His preQ1 modified -> Adenine + 2 H+ + L-Methionine + L Histidyl tRNA His epoxyqueuosine34  (cytosol)
   Genes: PP_0832

3. TRNA guanosine34 transglycosylase  trnatyr
   7-aminomethyl-7-deazaguanine + TRNA(Tyr) -> Guanine + TRNA Tyr preQ1 modified  (cytosol)
   Genes: PP_0833

4. S adenosylmethioninetRNA ribosyltransferase isomerase  trnatyr
   S-Adenosyl-L-methionine + TRNA Tyr preQ1 modified -> Adenine + 2 H+ + L-Methionine + Trnatyr epoxyqueuosine34  (cytosol)
   Genes: PP_0832

5. TRNA guanosine34 transglycosylase  trnaasp
   7-aminomethyl-7-deazaguanine + TRNA(Asp) -> Guanine + TRNA Asp preQ1 modified  (cytosol)
   Genes: PP_0833

6. S adenosylmethioninetRNA ribosyltransferase isomerase  trnaasp
   S-Adenosyl-L-methionine + TRNA Asp preQ1 modified -> Adenine + 2 H+ + L-Methionine + Trnaasp epoxyqueuosine34  (cytosol)
   Genes: PP_0832

Subsystem: Cofactor and Prosthetic Group Biosynthesis, Queuosine biosynthesis